Exchange and demand reactions in an organism or community that the file does not name
Subsystem of NP_bin_15_pep (JianfengLiu1/Biohydrogen_GEMs_iMeta), a genome-scale metabolic model of an organism or community that the file does not name. It holds 148 reactions.

Boundary reactions, extracellular space, leaves the system: 1,3-Propanediol; 6-Phospho-D-gluconate; L-alanine-D-glutamate-meso-2,6-diaminoheptanedioate; Alpha L Arabinan; 3 Hydroxydodecanoic acid; 3 hydroxyhexanoic acid; L Arabinitol; Acetaldehyde; R Acetoin; Ala L asp L; Ala L glu L; L-Alanine; AMP; N-Acetyl-D-glucosamine(anhydrous)N-Acetylmuramic acid; L-Arabinose; L-Arginine; L-Asparagine; L-Aspartate; Benzoate; Cellulose (n=4 repeating units); Cellobiose; Cys Gly; Methanethiol; Choline; Citrate; CO2; Coenzyme A; L-Cysteine; Decanoate (n-C10:0); Deoxyribose; DTMP; Flavin adenine dinucleotide oxidized; Formaldehyde; Fe(III)dicitrate; Ferrypyoverdine P putida KT2440 specific; Sn-Glycero-3-phosphocholine; Glycerophosphoglycerol; Glycerophosphoserine; D-Galactose; Galactomannan(n=4 repeat units mannose, alpha-1,4 man); Galactomannan(n=6 repeat units mannose, alpha-1,4 man); D-Glucose; Glucomannan (n=4 repeat units, glc beta-1,4 man); Glucomannan (n=6 repeat units, glc beta-1,4 man); L-Glutamine; L-Glutamate; Beta-1,3/1,4-glucan (Barley, n=4, Glc beta1->3,4 Glc); Beta-1,3/1,4-glucan (Barley, n=6, Glc beta1->3,4 Glc); Gly asn L; Gly asp L; Glycine; Gly glu L; Gly pro L C7H12N2O3; Glycerol 3-phosphate; Glycerol; Oxidized glutathione; Reduced glutathione; Guanine; L-Histidine; Hexanoate (n-C6:0); L-Isoleucine; Isobutyric acid; Iron bound extracellular staphyloferrin A; Iron bound extracellular staphyloferrin B; Isovalerate; Lactose; L-Leucine; Laminaribiose; L-Lysine; L-Malate; Maltose; Maltohexaose; Maltotriose; D-Mannose 1-phosphate; Methanol; Met L ala L C8H16N2O3S; D-Methionine; L-Methionine; O2; Octanoate (n-C8:0); L-Phenylalanine; L-Proline; Putrescine; Pyoverdine P putida specific; D-Ribose; Riboflavin C17H20N4O6; N Ribosylnicotinamide; L-Serine; Spermidine; Staphyloferrin A; Staphyloferrin B; Succinate; L-tartrate; Taurine; Thiamin; L-Threonine; Thymine; L-Tryptophan; L-Tyrosine; UDP-N-acetyl-3-O-(1-carboxyvinyl)-D-glucosamine; Uracil; Urea; L-Valine; Xanthosine; Xylotriose; D-Xylose; Xylan (4 backbone units, 1 glcur side chain); Xylan (8 backbone units, 2 glcur side chain); Xylobiose; D-Galacturonate; GLCN; L-Inositol; D-Mannitol; Coniferol; Formate; D-Fructose; D-Mannose; Ornithine; Acetate; TRHL; Pyruvate; Methanamine; Oxalate; Sucrose.
Boundary reactions, extracellular space, both ways: Calcium; Cadmium; Chloride; Co2+; Copper; Fe2+; Iron (Fe3+); Hydrogen peroxide; H2O; Hydrogen sulfide; H+; Hydroxylamine; Potassium; Magnesium; Manganese; Sodium; Ammonium; Nitrite; Phosphate; Sulfate; Zinc.
Boundary reactions, cytosol, leaves the system: 4-Hydroxy-benzyl alcohol; Aminoacetaldehyde; Glycolaldehyde.